One subsystem of AGORA 1.03 Eubacterium eligens ATCC 27750, a genome-scale metabolic model of Eubacterium eligens ATCC 27750: 9 reactions and 8 genes.

- chorismate + L-glutamine => anthranilate + L-glutamate(1-) + H+ + pyruvate in the cytosol. anthranilate synthase (EC 4.1.3.27), encoded by 515620.4.peg.1232 or 515620.4.peg.1233.
- anthranilate + 5-Phospho-alpha-D-ribose 1-diphosphate => Diphosphate + N-(5-Phospho-D-ribosyl)anthranilate in the cytosol. anthranilate phosphoribosyltransferase (EC 2.4.2.18), encoded by 515620.4.peg.1205.
- N-(5-Phospho-D-ribosyl)anthranilate <=> 1-(2-Carboxyphenylamino)-1-deoxy-D-ribulose 5-phosphate in the cytosol. phosphoribosylanthranilate isomerase (EC 5.3.1.24), encoded by 515620.4.peg.1230.
- 1-(2-Carboxyphenylamino)-1-deoxy-D-ribulose 5-phosphate + H+ => C-(3-Indolyl)-glycerol 3-phosphate + CO2 + H2O in the cytosol. indole-3-glycerol-phosphate synthase (EC 4.1.1.48), encoded by 515620.4.peg.1231.
- C-(3-Indolyl)-glycerol 3-phosphate + L-serine => Glyceraldehyde 3-phosphate + H2O + L-tryptophan in the cytosol. tryptophan synthase (indoleglycerol phosphate) (EC 4.2.1.20), encoded by 515620.4.peg.1228 or 515620.4.peg.1229.
- 2-Oxoglutarate + L-tryptophan <=> L-glutamate(1-) + Indolepyruvate in the cytosol. tryptophan transaminase (EC 2.6.1.27), encoded by 515620.4.peg.583.
- C-(3-Indolyl)-glycerol 3-phosphate => Glyceraldehyde 3-phosphate + Indole in the cytosol. tryptophan synthase (indoleglycerol phosphate) (EC 4.1.2.8, 4.2.1.20), encoded by 515620.4.peg.1228 or 515620.4.peg.1229.
- Indole + L-serine => H2O + L-tryptophan in the cytosol. tryptophan synthase (indole) (EC 4.2.1.122, 4.2.1.20), encoded by 515620.4.peg.1228 or 515620.4.peg.1229.
- chorismate + Ammonium => anthranilate + H2O + H+ + pyruvate in the cytosol. anthranilate synthase 2 (EC 4.1.3.27), encoded by 515620.4.peg.1232 or 515620.4.peg.1233.

Genes: 515620.4.peg.1205, 515620.4.peg.1232, 515620.4.peg.1233, 515620.4.peg.1231, 515620.4.peg.1230, 515620.4.peg.1228, 515620.4.peg.1229, 515620.4.peg.583

Subsystem: Tryptophan metabolism